Streptomycin biosynthesis in Gordonibacter sp. An232A
Subsystem of 1965593.0 (lanl/friendlyNets), a genome-scale metabolic model of Gordonibacter sp. An232A. It holds 5 reactions and 8 genes.
The model file names no subsystems; reactions are grouped by the subsystem or pathway that their identifiers have in BiGG, VMH, KEGG or MetaCyc, so a group may be only a fragment of its pathway.

- L-Inositol + NAD <-> 2-Inosose + NADH + H+ in the cytosol. myo-Inositol:NAD+ 2-oxidoreductase (EC 1.1.1.18), encoded by WP_114600937.1.
- Glucose-1-phosphate + TTP -> PPi + dTDPglucose in the cytosol. dTTP:alpha-D-glucose-1-phosphate thymidylyltransferase (EC 2.7.7.24), encoded by WP_114602545.1 or WP_114600379.1.
- dTDPglucose -> H2O + dTDP-4-oxo-6-deoxy-D-glucose in the cytosol. dTDPglucose 4,6-hydro-lyase (EC 4.2.1.46), encoded by WP_114602543.1 or WP_199519281.1 or WP_114600378.1.
- dTDP-4-oxo-6-deoxy-D-glucose <-> dTDP-4-oxo-L-rhamnose in the cytosol. dTDP-4-dehydro-6-deoxy-D-glucose 3,5-epimerase (EC 5.1.3.13), encoded by WP_114602542.1.
- dTDP-rhamnose + NADP <-> NADPH + H+ + dTDP-4-oxo-L-rhamnose in the cytosol. dTDP-6-deoxy-L-mannose:NADP+ 4-oxidoreductase (EC 1.1.1.133), encoded by WP_114602544.1.

Genes: WP_114602542.1, WP_114602543.1, WP_199519281.1, WP_114600378.1, WP_114600937.1, WP_114602545.1, WP_114600379.1, WP_114602544.1